One subsystem of L_lactis_310 (DriesClose/Validation-PaRMMoSaHN), a genome-scale metabolic model of an organism or community that the file does not name: 3 reactions and 2 genes.

1. Glycolate:NAD+ oxidoreductase, EC 1.1.1.29
   NAD + Glycolate -> H+ + Glyoxalate + NADH  (cytosol)
   Genes: MAHDIM_03335
   KEGG R00717; MetaNetX MNXR100331

2. D-Glycerate:NAD+ 2-oxidoreductase, EC 1.1.1.29
   NAD + Glycerate <-> H+ + NADH + Hydroxypyruvate  (cytosol)
   Genes: MAHDIM_03335
   KEGG R01388; MetaNetX MNXR100325

3. L-Arabinonate hydro-lyase, EC 4.2.1.25
   L-Arabinonate -> H2O + 2-Dehydro-3-deoxy-L-pentonate  (cytosol)
   Genes: MAHDIM_06890
   KEGG R02522; MetaNetX MNXR107563

Subsystem: L-arabinose degradation IV